One subsystem of EMBL GEMs Capnocytophaga granulosa ATCC 51502, a genome-scale metabolic model of Capnocytophaga granulosa ATCC 51502: 3 reactions and 1 gene.
The model file names no subsystems; reactions are grouped by the subsystem or pathway that their identifiers have in BiGG, VMH, KEGG or MetaCyc, so a group may be only a fragment of its pathway.

1. Mevalonate kinase  utp, EC 2.7.1.36
   UTP + R Mevalonate → H+ + UDP + R 5 Phosphomevalonate  (cytosol)

2. Phosphomevalonate kinase, EC 2.7.4.2
   ATP + R 5 Phosphomevalonate → ADP + R 5 Diphosphomevalonate  (cytosol)

3. Diphosphomevalonate decarboxylase, EC 4.1.1.33
   ATP + R 5 Diphosphomevalonate → ADP + CO2 + Isopentenyl diphosphate + Phosphate  (cytosol)
   Genes: DY242_RS02770 [WP_016420010_1]

Subsystem: Sterol Biosynthesis